pcSecYeast_NG (edkerk/pcSecYeastSpecies): Reactions with no subsystem (part 73 of 121)
Organism: Saccharomyces cerevisiae S288C
21536 reactions and 874 genes.

16304. r_YJR159W_subunit_degradation
   464 H2O + 464 ATP + YJR159W_subunit => 464 H+ + 464 phosphate + 18 L-glutamate + 7 L-methionine + 32 L-alanine + 8 L-glutamine + 464 ADP + 22 L-aspartate + 39 L-glycine + 11 L-arginine + 13 L-asparagine + 18 L-serine + 6 L-cysteine + 8 L-histidine + 19 L-isoleucine + 17 L-proline + 19 L-threonine + 14 L-tyrosine + 20 L-leucine + 27 L-lysine + 17 L-phenylalanine + 43 L-valine  (cytoplasm)

16305. YJR160C_Post_translation_PSTA_sec_RAC_complex
   YJR160C_peptide => YJR160C_translocate_1  (cytoplasm)

16306. YJR160C_Post_translation_PSTA_sec_Ssa1_Ydj1_Snl1_complex
   H2O + ATP + YJR160C_translocate_1 => H+ + phosphate + ADP + YJR160C_translocate_2  (cytoplasm)

16307. YJR160C_Post_translation_PSTA_sec_SEC61SEC63C_complex
   YJR160C_translocate_2 => YJR160C_translocate_3  (cytoplasm)

16308. YKL001C folding into c
   YKL001C_peptide => YKL001C_folding  (cytoplasm)

16309. YKL001C Misfolding
   YKL001C_folding => YKL001C_misfolding  (cytoplasm)

16310. YKL001C Misfolding
   YKL001C_misfolding => YKL001C_subunit  (cytoplasm)

16311. r_YKL001C_subunit_degradation
   262 H2O + 262 ATP + YKL001C_subunit => 262 H+ + 262 phosphate + 18 L-glutamate + 2 L-methionine + 16 L-alanine + 5 L-glutamine + 262 ADP + 12 L-aspartate + 10 L-glycine + 15 L-arginine + 7 L-asparagine + 13 L-serine + 4 L-cysteine + 4 L-histidine + 18 L-isoleucine + 7 L-proline + 11 L-threonine + 2 L-tryptophan + 7 L-tyrosine + 21 L-leucine + 17 L-lysine + 7 L-phenylalanine + 7 L-valine  (cytoplasm)

16312. YKL004W_Post_translation_PSTA_sec_RAC_complex
   YKL004W_peptide => YKL004W_translocate_1  (cytoplasm)

16313. YKL004W_Post_translation_PSTA_sec_Ssa1_Ydj1_Snl1_complex
   H2O + ATP + YKL004W_translocate_1 => H+ + phosphate + ADP + YKL004W_translocate_2  (cytoplasm)

16314. YKL004W_Post_translation_PSTA_sec_SEC61SEC63C_complex
   YKL004W_translocate_2 => YKL004W_translocate_3  (cytoplasm)

16315. YKL004W_ERNG_NG_OSTC_complex ER N-glycosylation
   Glucose(3)Mannose(9)GlucoseNAc(2)-PP-dolichol + YKL004W => dolichyl phosphate + YKL004W_G3M9  (endoplasmic reticulum)

16316. YKL004W_ERNG_FLI_NG_Cwh41p_complex ER Glycan trimming I
   H2O + YKL004W_G3M9 => D-glucose + YKL004W_G2M9  (endoplasmic reticulum)

16317. YKL004W_ERNG_FLII_NG_Rot2p_complex ER Glycan trimming II
   H2O + YKL004W_G2M9 => D-glucose + YKL004W_G1M9  (endoplasmic reticulum)

16318. YKL004W_ERNG_FLIII_NG_Rot2p_complex ER Glycan trimming III
   H2O + YKL004W_G1M9 => D-glucose + YKL004W_M9  (endoplasmic reticulum)

16319. YKL004W_ERNG_FLIV_NG_Mns1p_complex ER demanosylation I
   H2O + YKL004W_M9 => D-mannose + YKL004W_M8  (endoplasmic reticulum)

16320. YKL004W_M8_COPII_TransM_ERGL1B_sec_Sec12p_Sar1p_Sec23p_Sec24p_Bet1p_Bos1p_complex Pre budding complex forming for soluble proteins
   H2O + GTP + YKL004W_M8 => H+ + phosphate + GDP + YKL004W_M8_COP_coated  (endoplasmic reticulum)

16321. YKL004W M9 ERAD misfold sec Kar2p complex
   10 H2O + 10 ATP + YKL004W_M9 => 10 H+ + 10 phosphate + 10 ADP + YKL004W_M9_misf  (endoplasmic reticulum)

16322. YKL004W M9 ERAD2B
   YKL004W_M9_misf => YKL004W_M9_misf_G1  (endoplasmic reticulum)

16323. YKL004W_M9_ER demanosylation_s_ERAD3A_sec_Mns1p_complex
   H2O + YKL004W_M9_misf_G1 => D-mannose + YKL004W_M9_misf_G2  (endoplasmic reticulum)

16324. YKL004W_M9_ERNG_FL_NG_Htm1p_Pdi1P complex ER demanosylation
   H2O + YKL004W_M9_misf_G2 => D-mannose + YKL004W_M9_misf_G3  (endoplasmic reticulum)

16325. YKL004W M9 GPImisfoldII
   YKL004W_M9_misf_G3 => YKL004W_M9_misf_G4  (endoplasmic reticulum)

16326. YKL004W_M9_Survaliancecplx formation of misfoled protein_Yos9p_Hrd3p_Hrd1p_Usa1p_Der1p
   YKL004W_M9_misf_G4 => YKL004W_M9_misf_G5  (endoplasmic reticulum)

16327. YKL004W M9 cycle accumulation
   YKL004W_M9_misf => YKL004W_M9_misf2  (endoplasmic reticulum)

16328. YKL004W M9 cycle accumulation sec acc kar2p complex
   100 H2O + 100 ATP + YKL004W_M9_misf2 => 100 H+ + 100 phosphate + 100 ADP + YKL004W_M9_misfolding_acc  (endoplasmic reticulum)

16329. YKL008C_Post_translation_PSTA_sec_RAC_complex
   YKL008C_peptide => YKL008C_translocate_1  (cytoplasm)

16330. YKL008C_Post_translation_PSTA_sec_Ssa1_Ydj1_Snl1_complex
   H2O + ATP + YKL008C_translocate_1 => H+ + phosphate + ADP + YKL008C_translocate_2  (cytoplasm)

16331. YKL008C_Post_translation_PSTA_sec_SEC61SEC63C_complex
   YKL008C_translocate_2 => YKL008C_translocate_3  (cytoplasm)

16332. YKL008C_ERNG_NG_OSTC_complex ER N-glycosylation
   Glucose(3)Mannose(9)GlucoseNAc(2)-PP-dolichol + YKL008C => dolichyl phosphate + YKL008C_G3M9  (endoplasmic reticulum)

16333. YKL008C_ERNG_FLI_NG_Cwh41p_complex ER Glycan trimming I
   H2O + YKL008C_G3M9 => D-glucose + YKL008C_G2M9  (endoplasmic reticulum)

16334. YKL008C_ERNG_FLII_NG_Rot2p_complex ER Glycan trimming II
   H2O + YKL008C_G2M9 => D-glucose + YKL008C_G1M9  (endoplasmic reticulum)

16335. YKL008C_ERNG_FLIII_NG_Rot2p_complex ER Glycan trimming III
   H2O + YKL008C_G1M9 => D-glucose + YKL008C_M9  (endoplasmic reticulum)

16336. YKL008C_ERNG_FLIV_NG_Mns1p_complex ER demanosylation I
   H2O + YKL008C_M9 => D-mannose + YKL008C_M8  (endoplasmic reticulum)

16337. YKL008C_M8_COPII_TransM_ERGL1B_sec_Sec12p_Sar1p_Sec23p_Sec24p_Bet1p_Bos1p_complex Pre budding complex forming for soluble proteins
   H2O + GTP + YKL008C_M8 => H+ + phosphate + GDP + YKL008C_M8_COP_coated  (endoplasmic reticulum)

16338. YKL008C M9 ERAD misfold sec Kar2p complex
   10 H2O + 10 ATP + YKL008C_M9 => 10 H+ + 10 phosphate + 10 ADP + YKL008C_M9_misf  (endoplasmic reticulum)

16339. YKL008C M9 ERAD2B
   YKL008C_M9_misf => YKL008C_M9_misf_G1  (endoplasmic reticulum)

16340. YKL008C_M9_ER demanosylation_s_ERAD3A_sec_Mns1p_complex
   H2O + YKL008C_M9_misf_G1 => D-mannose + YKL008C_M9_misf_G2  (endoplasmic reticulum)

16341. YKL008C_M9_ERNG_FL_NG_Htm1p_Pdi1P complex ER demanosylation
   H2O + YKL008C_M9_misf_G2 => D-mannose + YKL008C_M9_misf_G3  (endoplasmic reticulum)

16342. YKL008C M9 GPImisfoldII
   YKL008C_M9_misf_G3 => YKL008C_M9_misf_G4  (endoplasmic reticulum)

16343. YKL008C M9 sec Cue1p Ubc6p Ubc7p Hrd1p Hrd3p Der1p complex
   YKL008C_M9_misf_G4 => YKL008C_M9_misf_G5  (endoplasmic reticulum)

16344. YKL008C M9 ERADM2 sec Cue1p Ubc6p Ubc7p Doa10p complex
   YKL008C_M9_misf_G4 => YKL008C_M9_misf_G5  (endoplasmic reticulum)

16345. YKL008C M9 cycle accumulation
   YKL008C_M9_misf => YKL008C_M9_misf2  (endoplasmic reticulum)

16346. YKL008C M9 cycle accumulation sec acc kar2p complex
   100 H2O + 100 ATP + YKL008C_M9_misf2 => 100 H+ + 100 phosphate + 100 ADP + YKL008C_M9_misfolding_acc  (endoplasmic reticulum)

16347. YKL019W folding into c
   YKL019W_peptide => YKL019W_folding  (cytoplasm)

16348. YKL019W Misfolding
   YKL019W_folding => YKL019W_misfolding  (cytoplasm)

16349. YKL019W Misfolding
   YKL019W_misfolding => YKL019W_subunit  (cytoplasm)

16350. r_YKL019W_subunit_degradation
   410 H2O + 410 ATP + YKL019W_subunit => 410 H+ + 410 phosphate + 21 L-glutamate + 9 L-methionine + 18 L-alanine + 10 L-glutamine + 410 ADP + 26 L-aspartate + 5 L-glycine + 14 L-arginine + 17 L-asparagine + 22 L-serine + 4 L-cysteine + 9 L-histidine + 22 L-isoleucine + 15 L-proline + 12 L-threonine + 11 L-tryptophan + 19 L-tyrosine + 39 L-leucine + 17 L-lysine + 13 L-phenylalanine + 14 L-valine  (cytoplasm)

16351. YKL024C folding into c
   YKL024C_peptide => YKL024C_folding  (cytoplasm)

16352. YKL024C Misfolding
   YKL024C_folding => YKL024C_misfolding  (cytoplasm)

16353. YKL024C Misfolding
   YKL024C_misfolding => YKL024C_subunit  (cytoplasm)

16354. r_YKL024C_subunit_degradation
   265 H2O + 265 ATP + YKL024C_subunit => 265 H+ + 265 phosphate + 15 L-glutamate + 5 L-methionine + 12 L-alanine + 9 L-glutamine + 265 ADP + 16 L-aspartate + 13 L-glycine + 13 L-arginine + 6 L-asparagine + 16 L-serine + 4 L-cysteine + 2 L-histidine + 15 L-isoleucine + 7 L-proline + 9 L-threonine + 4 L-tyrosine + 15 L-leucine + 17 L-lysine + 12 L-phenylalanine + 15 L-valine  (cytoplasm)

16355. YKL035W folding into c
   YKL035W_peptide => YKL035W_folding  (cytoplasm)

16356. YKL035W Misfolding
   YKL035W_folding => YKL035W_misfolding  (cytoplasm)

16357. YKL035W Misfolding
   YKL035W_misfolding => YKL035W_subunit  (cytoplasm)

16358. r_YKL035W_subunit_degradation
   648 H2O + 648 ATP + YKL035W_subunit => 648 H+ + 648 phosphate + 31 L-glutamate + 8 L-methionine + 23 L-alanine + 12 L-glutamine + 648 ADP + 31 L-aspartate + 30 L-glycine + 26 L-arginine + 33 L-asparagine + 39 L-serine + 4 L-cysteine + 16 L-histidine + 34 L-isoleucine + 21 L-proline + 29 L-threonine + 3 L-tryptophan + 11 L-tyrosine + 57 L-leucine + 35 L-lysine + 21 L-phenylalanine + 36 L-valine  (cytoplasm)

16359. YKL060C folding into c
   YKL060C_peptide => YKL060C_folding  (cytoplasm)

16360. YKL060C Misfolding
   YKL060C_folding => YKL060C_misfolding  (cytoplasm)

16361. YKL060C Misfolding
   YKL060C_misfolding => YKL060C_subunit  (cytoplasm)

16362. r_YKL060C_subunit_degradation
   466 H2O + 466 ATP + YKL060C_subunit => 466 H+ + 466 phosphate + 31 L-glutamate + 9 L-methionine + 33 L-alanine + 9 L-glutamine + 466 ADP + 18 L-aspartate + 30 L-glycine + 10 L-arginine + 18 L-asparagine + 20 L-serine + 5 L-cysteine + 12 L-histidine + 23 L-isoleucine + 16 L-proline + 20 L-threonine + 3 L-tryptophan + 15 L-tyrosine + 24 L-leucine + 27 L-lysine + 15 L-phenylalanine + 22 L-valine  (cytoplasm)

16363. YKL067W folding into c
   YKL067W_peptide => YKL067W_folding  (cytoplasm)

16364. YKL067W Misfolding
   YKL067W_folding => YKL067W_misfolding  (cytoplasm)

16365. YKL067W Misfolding
   YKL067W_misfolding => YKL067W_subunit  (cytoplasm)

16366. r_YKL067W_subunit_degradation
   198 H2O + 198 ATP + YKL067W_subunit => 198 H+ + 198 phosphate + 11 L-glutamate + 4 L-methionine + 9 L-alanine + 6 L-glutamine + 198 ADP + 9 L-aspartate + 14 L-glycine + 8 L-arginine + 4 L-asparagine + 11 L-serine + L-cysteine + 3 L-histidine + 9 L-isoleucine + 6 L-proline + 6 L-threonine + 4 L-tryptophan + 3 L-tyrosine + 12 L-leucine + 14 L-lysine + 7 L-phenylalanine + 13 L-valine  (cytoplasm)

16367. YKL069W folding into c
   YKL069W_peptide => YKL069W_folding  (cytoplasm)

16368. YKL069W Misfolding
   YKL069W_folding => YKL069W_misfolding  (cytoplasm)

16369. YKL069W Misfolding
   YKL069W_misfolding => YKL069W_subunit  (cytoplasm)

16370. r_YKL069W_subunit_degradation
   234 H2O + 234 ATP + YKL069W_subunit => 234 H+ + 234 phosphate + 12 L-glutamate + 3 L-methionine + 11 L-alanine + 7 L-glutamine + 234 ADP + 11 L-aspartate + 15 L-glycine + 11 L-asparagine + 15 L-serine + 6 L-cysteine + 6 L-histidine + 13 L-isoleucine + 4 L-proline + 8 L-threonine + 3 L-tryptophan + 6 L-tyrosine + 16 L-leucine + 13 L-lysine + 7 L-phenylalanine + 14 L-valine  (cytoplasm)

16371. YKL080W_Post_translation_PSTA_sec_RAC_complex
   YKL080W_peptide => YKL080W_translocate_1  (cytoplasm)

16372. YKL080W_Post_translation_PSTA_sec_Ssa1_Ydj1_Snl1_complex
   H2O + ATP + YKL080W_translocate_1 => H+ + phosphate + ADP + YKL080W_translocate_2  (cytoplasm)

16373. YKL080W_Post_translation_PSTA_sec_SEC61SEC63C_complex
   YKL080W_translocate_2 => YKL080W_translocate_3  (cytoplasm)

16374. YKL088W folding into c
   YKL088W_peptide => YKL088W_folding  (cytoplasm)

16375. YKL088W Misfolding
   YKL088W_folding => YKL088W_misfolding  (cytoplasm)

16376. YKL088W Misfolding
   YKL088W_misfolding => YKL088W_subunit  (cytoplasm)

16377. r_YKL088W_subunit_degradation
   742 H2O + 742 ATP + YKL088W_subunit => 742 H+ + 742 phosphate + 62 L-glutamate + 13 L-methionine + 29 L-alanine + 41 L-glutamine + 742 ADP + 41 L-aspartate + 20 L-glycine + 24 L-arginine + 43 L-asparagine + 44 L-serine + 2 L-cysteine + 13 L-histidine + 39 L-isoleucine + 26 L-proline + 33 L-threonine + 5 L-tryptophan + 8 L-tyrosine + 35 L-leucine + 46 L-lysine + 18 L-phenylalanine + 30 L-valine  (cytoplasm)

16378. YKL094W_Post_translation_PSTA_sec_RAC_complex
   YKL094W_peptide => YKL094W_translocate_1  (cytoplasm)

16379. YKL094W_Post_translation_PSTA_sec_Ssa1_Ydj1_Snl1_complex
   H2O + ATP + YKL094W_translocate_1 => H+ + phosphate + ADP + YKL094W_translocate_2  (cytoplasm)

16380. YKL094W_Post_translation_PSTA_sec_SEC61SEC63C_complex
   YKL094W_translocate_2 => YKL094W_translocate_3  (cytoplasm)

16381. YKL103C_Post_translation_PSTA_sec_RAC_complex
   YKL103C_peptide => YKL103C_translocate_1  (cytoplasm)

16382. YKL103C_Post_translation_PSTA_sec_Ssa1_Ydj1_Snl1_complex
   H2O + ATP + YKL103C_translocate_1 => H+ + phosphate + ADP + YKL103C_translocate_2  (cytoplasm)

16383. YKL103C_Post_translation_PSTA_sec_SEC61SEC63C_complex
   YKL103C_translocate_2 => YKL103C_translocate_3  (cytoplasm)

16384. YKL103C_ERNG_NG_OSTC_complex ER N-glycosylation
   3 Glucose(3)Mannose(9)GlucoseNAc(2)-PP-dolichol + YKL103C => 3 dolichyl phosphate + YKL103C_G3M9  (endoplasmic reticulum)

16385. YKL103C_ERNG_FLI_NG_Cwh41p_complex ER Glycan trimming I
   3 H2O + YKL103C_G3M9 => 3 D-glucose + YKL103C_G2M9  (endoplasmic reticulum)

16386. YKL103C_ERNG_FLII_NG_Rot2p_complex ER Glycan trimming II
   3 H2O + YKL103C_G2M9 => 3 D-glucose + YKL103C_G1M9  (endoplasmic reticulum)

16387. YKL103C_ERNG_FLIII_NG_Rot2p_complex ER Glycan trimming III
   3 H2O + YKL103C_G1M9 => 3 D-glucose + YKL103C_M9  (endoplasmic reticulum)

16388. YKL103C_ERNG_FLIV_NG_Mns1p_complex ER demanosylation I
   3 H2O + YKL103C_M9 => 3 D-mannose + YKL103C_M8  (endoplasmic reticulum)

16389. YKL103C_M8_s_COPII_normal_ERGL1A_sec_Sec12p_Sar1p_Sec23p_Sec24p_Erv29p_Bet1p_Bos1p_complex Pre budding complex forming for soluble proteins
   H2O + GTP + YKL103C_M8 => H+ + phosphate + GDP + YKL103C_M8_COP_coated  (endoplasmic reticulum)

16390. YKL103C M9 ERAD misfold sec Kar2p complex
   13 H2O + 13 ATP + YKL103C_M9 => 13 H+ + 13 phosphate + 13 ADP + YKL103C_M9_misf  (endoplasmic reticulum)

16391. YKL103C M9 ERAD2B
   YKL103C_M9_misf => YKL103C_M9_misf_G1  (endoplasmic reticulum)

16392. YKL103C_M9_ER demanosylation_s_ERAD3A_sec_Mns1p_complex
   3 H2O + YKL103C_M9_misf_G1 => 3 D-mannose + YKL103C_M9_misf_G2  (endoplasmic reticulum)

16393. YKL103C_M9_ERNG_FL_NG_Htm1p_Pdi1P complex ER demanosylation
   3 H2O + YKL103C_M9_misf_G2 => 3 D-mannose + YKL103C_M9_misf_G3  (endoplasmic reticulum)

16394. YKL103C M9 GPImisfoldII
   YKL103C_M9_misf_G3 => YKL103C_M9_misf_G4  (endoplasmic reticulum)

16395. YKL103C_M9_Survaliancecplx formation of misfoled protein_Yos9p_Hrd3p_Hrd1p_Usa1p_Der1p
   YKL103C_M9_misf_G4 => YKL103C_M9_misf_G5  (endoplasmic reticulum)

16396. YKL103C M9 cycle accumulation
   YKL103C_M9_misf => YKL103C_M9_misf2  (endoplasmic reticulum)

16397. YKL103C M9 cycle accumulation sec acc kar2p complex
   130 H2O + 130 ATP + YKL103C_M9_misf2 => 130 H+ + 130 phosphate + 130 ADP + YKL103C_M9_misfolding_acc  (endoplasmic reticulum)

16398. YKL104C folding into c
   YKL104C_peptide => YKL104C_folding  (cytoplasm)

16399. YKL104C Misfolding
   YKL104C_folding => YKL104C_misfolding  (cytoplasm)

16400. YKL104C Misfolding
   YKL104C_misfolding => YKL104C_subunit  (cytoplasm)

16401. r_YKL104C_subunit_degradation
   932 H2O + 932 ATP + YKL104C_subunit => 932 H+ + 932 phosphate + 53 L-glutamate + 12 L-methionine + 45 L-alanine + 27 L-glutamine + 932 ADP + 40 L-aspartate + 48 L-glycine + 36 L-arginine + 30 L-asparagine + 51 L-serine + 16 L-cysteine + 21 L-histidine + 53 L-isoleucine + 27 L-proline + 34 L-threonine + 4 L-tryptophan + 21 L-tyrosine + 76 L-leucine + 45 L-lysine + 27 L-phenylalanine + 52 L-valine  (cytoplasm)

16402. YKL127W folding into c
   YKL127W_peptide => YKL127W_folding  (cytoplasm)

16403. YKL127W Misfolding
   YKL127W_folding => YKL127W_misfolding  (cytoplasm)

16404. YKL127W Misfolding
   YKL127W_misfolding => YKL127W_subunit  (cytoplasm)

16405. r_YKL127W_subunit_degradation
   741 H2O + 741 ATP + YKL127W_subunit => 741 H+ + 741 phosphate + 34 L-glutamate + 6 L-methionine + 41 L-alanine + 13 L-glutamine + 741 ADP + 34 L-aspartate + 54 L-glycine + 23 L-arginine + 27 L-asparagine + 34 L-serine + 7 L-cysteine + 10 L-histidine + 42 L-isoleucine + 30 L-proline + 31 L-threonine + 7 L-tryptophan + 24 L-tyrosine + 46 L-leucine + 44 L-lysine + 32 L-phenylalanine + 32 L-valine  (cytoplasm)

16406. YKL140W folding into c
   YKL140W_peptide => YKL140W_folding  (cytoplasm)

16407. YKL140W Misfolding
   YKL140W_folding => YKL140W_misfolding  (cytoplasm)

16408. YKL140W Misfolding
   YKL140W_misfolding => YKL140W_subunit  (cytoplasm)

16409. r_YKL140W_subunit_degradation
   712 H2O + 712 ATP + YKL140W_subunit => 712 H+ + 712 phosphate + 26 L-glutamate + 12 L-methionine + 28 L-alanine + 16 L-glutamine + 712 ADP + 37 L-aspartate + 15 L-glycine + 24 L-arginine + 37 L-asparagine + 49 L-serine + 6 L-cysteine + 19 L-histidine + 48 L-isoleucine + 25 L-proline + 29 L-threonine + 9 L-tryptophan + 15 L-tyrosine + 55 L-leucine + 33 L-lysine + 34 L-phenylalanine + 32 L-valine  (cytoplasm)

16410. YKL146W_Post_translation_PSTA_sec_RAC_complex
   YKL146W_peptide => YKL146W_translocate_1  (cytoplasm)

16411. YKL146W_Post_translation_PSTA_sec_Ssa1_Ydj1_Snl1_complex
   H2O + ATP + YKL146W_translocate_1 => H+ + phosphate + ADP + YKL146W_translocate_2  (cytoplasm)

16412. YKL146W_Post_translation_PSTA_sec_SEC61SEC63C_complex
   YKL146W_translocate_2 => YKL146W_translocate_3  (cytoplasm)

16413. YKL152C folding into c
   YKL152C_peptide => YKL152C_folding  (cytoplasm)

16414. YKL152C Misfolding
   YKL152C_folding => YKL152C_misfolding  (cytoplasm)

16415. YKL152C Misfolding
   YKL152C_misfolding => YKL152C_subunit  (cytoplasm)

16416. r_YKL152C_subunit_degradation
   321 H2O + 321 ATP + YKL152C_subunit => 321 H+ + 321 phosphate + 17 L-glutamate + 3 L-methionine + 24 L-alanine + 8 L-glutamine + 321 ADP + 16 L-aspartate + 15 L-glycine + 12 L-arginine + 11 L-asparagine + 15 L-serine + 4 L-histidine + 11 L-isoleucine + 16 L-proline + 8 L-threonine + 5 L-tryptophan + 9 L-tyrosine + 28 L-leucine + 24 L-lysine + 6 L-phenylalanine + 16 L-valine  (cytoplasm)

16417. YKL165C signal peptide recognition
   YKL165C_peptide => YKL165C_translocate_1  (cytoplasm)

16418. YKL165C signal peptide recognition
   YKL165C_translocate_1 => YKL165C_translocate_2  (cytoplasm)

16419. Biding of YKL165C-SRPC-SRC to the translocator SEC61C SRCPC and SRC dissociation
   2 H2O + 2 GTP + YKL165C_translocate_2 => H+ + 2 phosphate + 2 GDP + YKL165C_translocate_3  (cytoplasm)

16420. Biding of YKL165C-SRPC-SRC to the translocator SEC61C alternative SRCPC and SRC dissociation
   2 H2O + 2 GTP + YKL165C_translocate_2 => H+ + 2 phosphate + 2 GDP + YKL165C_translocate_3  (cytoplasm)

16421. YKL174C_Post_translation_PSTA_sec_RAC_complex
   YKL174C_peptide => YKL174C_translocate_1  (cytoplasm)

16422. YKL174C_Post_translation_PSTA_sec_Ssa1_Ydj1_Snl1_complex
   H2O + ATP + YKL174C_translocate_1 => H+ + phosphate + ADP + YKL174C_translocate_2  (cytoplasm)

16423. YKL174C_Post_translation_PSTA_sec_SEC61SEC63C_complex
   YKL174C_translocate_2 => YKL174C_translocate_3  (cytoplasm)

16424. YKL181W folding into c
   YKL181W_peptide => YKL181W_folding  (cytoplasm)

16425. YKL181W Misfolding
   YKL181W_folding => YKL181W_misfolding  (cytoplasm)

16426. YKL181W Misfolding
   YKL181W_misfolding => YKL181W_subunit  (cytoplasm)

16427. r_YKL181W_subunit_degradation
   555 H2O + 555 ATP + YKL181W_subunit => 555 H+ + 555 phosphate + 27 L-glutamate + 12 L-methionine + 30 L-alanine + 15 L-glutamine + 555 ADP + 35 L-aspartate + 32 L-glycine + 26 L-arginine + 18 L-asparagine + 33 L-serine + 8 L-cysteine + 12 L-histidine + 37 L-isoleucine + 15 L-proline + 17 L-threonine + L-tryptophan + 10 L-tyrosine + 35 L-leucine + 23 L-lysine + 10 L-phenylalanine + 32 L-valine  (cytoplasm)

16428. YKL182W folding into c
   YKL182W_peptide => YKL182W_folding  (cytoplasm)

16429. YKL182W Misfolding
   YKL182W_folding => YKL182W_misfolding  (cytoplasm)

16430. YKL182W Misfolding
   YKL182W_misfolding => YKL182W_subunit  (cytoplasm)

16431. r_YKL182W_subunit_degradation
   2666 H2O + 2666 ATP + YKL182W_subunit => 2666 H+ + 2666 phosphate + 136 L-glutamate + 43 L-methionine + 128 L-alanine + 72 L-glutamine + 2666 ADP + 114 L-aspartate + 134 L-glycine + 73 L-arginine + 98 L-asparagine + 147 L-serine + 15 L-cysteine + 39 L-histidine + 136 L-isoleucine + 109 L-proline + 131 L-threonine + 23 L-tryptophan + 62 L-tyrosine + 179 L-leucine + 139 L-lysine + 112 L-phenylalanine + 162 L-valine  (cytoplasm)

16432. YKL184W folding into c
   YKL184W_peptide => YKL184W_folding  (cytoplasm)

16433. YKL184W Misfolding
   YKL184W_folding => YKL184W_misfolding  (cytoplasm)

16434. YKL184W Misfolding
   YKL184W_misfolding => YKL184W_subunit  (cytoplasm)

16435. r_YKL184W_subunit_degradation
   605 H2O + 605 ATP + YKL184W_subunit => 605 H+ + 605 phosphate + 32 L-glutamate + 8 L-methionine + 35 L-alanine + 12 L-glutamine + 605 ADP + 30 L-aspartate + 25 L-glycine + 16 L-arginine + 26 L-asparagine + 33 L-serine + 11 L-cysteine + 12 L-histidine + 24 L-isoleucine + 18 L-proline + 27 L-threonine + 3 L-tryptophan + 20 L-tyrosine + 46 L-leucine + 31 L-lysine + 26 L-phenylalanine + 32 L-valine  (cytoplasm)

16436. YKL188C signal peptide recognition
   YKL188C_peptide => YKL188C_translocate_1  (cytoplasm)

16437. YKL188C signal peptide recognition
   YKL188C_translocate_1 => YKL188C_translocate_2  (cytoplasm)

16438. Biding of YKL188C-SRPC-SRC to the translocator SEC61C SRCPC and SRC dissociation
   2 H2O + 2 GTP + YKL188C_translocate_2 => H+ + 2 phosphate + 2 GDP + YKL188C_translocate_3  (cytoplasm)

16439. Biding of YKL188C-SRPC-SRC to the translocator SEC61C alternative SRCPC and SRC dissociation
   2 H2O + 2 GTP + YKL188C_translocate_2 => H+ + 2 phosphate + 2 GDP + YKL188C_translocate_3  (cytoplasm)

16440. YKL188C_ERNG_NG_OSTC_complex ER N-glycosylation
   12 Glucose(3)Mannose(9)GlucoseNAc(2)-PP-dolichol + YKL188C => 12 dolichyl phosphate + YKL188C_G3M9  (endoplasmic reticulum)

16441. YKL188C_ERNG_FLI_NG_Cwh41p_complex ER Glycan trimming I
   12 H2O + YKL188C_G3M9 => 12 D-glucose + YKL188C_G2M9  (endoplasmic reticulum)

16442. YKL188C_ERNG_FLII_NG_Rot2p_complex ER Glycan trimming II
   12 H2O + YKL188C_G2M9 => 12 D-glucose + YKL188C_G1M9  (endoplasmic reticulum)

16443. YKL188C_ERNG_FLIII_NG_Rot2p_complex ER Glycan trimming III
   12 H2O + YKL188C_G1M9 => 12 D-glucose + YKL188C_M9  (endoplasmic reticulum)

16444. YKL188C_ERNG_FLIV_NG_Mns1p_complex ER demanosylation I
   12 H2O + YKL188C_M9 => 12 D-mannose + YKL188C_M8  (endoplasmic reticulum)

16445. YKL188C_M8_COPII_TransM_ERGL1B_sec_Sec12p_Sar1p_Sec23p_Sec24p_Bet1p_Bos1p_complex Pre budding complex forming for soluble proteins
   H2O + GTP + YKL188C_M8 => H+ + phosphate + GDP + YKL188C_M8_COP_coated  (endoplasmic reticulum)

16446. YKL188C M9 ERAD misfold sec Kar2p complex
   21 H2O + 21 ATP + YKL188C_M9 => 21 H+ + 21 phosphate + 21 ADP + YKL188C_M9_misf  (endoplasmic reticulum)

16447. YKL188C M9 ERAD2B
   YKL188C_M9_misf => YKL188C_M9_misf_G1  (endoplasmic reticulum)

16448. YKL188C_M9_ER demanosylation_s_ERAD3A_sec_Mns1p_complex
   12 H2O + YKL188C_M9_misf_G1 => 12 D-mannose + YKL188C_M9_misf_G2  (endoplasmic reticulum)

16449. YKL188C_M9_ERNG_FL_NG_Htm1p_Pdi1P complex ER demanosylation
   12 H2O + YKL188C_M9_misf_G2 => 12 D-mannose + YKL188C_M9_misf_G3  (endoplasmic reticulum)

16450. YKL188C M9 GPImisfoldII
   YKL188C_M9_misf_G3 => YKL188C_M9_misf_G4  (endoplasmic reticulum)

16451. YKL188C_M9_Survaliancecplx formation of misfoled protein_Yos9p_Hrd3p_Hrd1p_Usa1p_Der1p
   YKL188C_M9_misf_G4 => YKL188C_M9_misf_G5  (endoplasmic reticulum)

16452. YKL188C M9 cycle accumulation
   YKL188C_M9_misf => YKL188C_M9_misf2  (endoplasmic reticulum)

16453. YKL188C M9 cycle accumulation sec acc kar2p complex
   210 H2O + 210 ATP + YKL188C_M9_misf2 => 210 H+ + 210 phosphate + 210 ADP + YKL188C_M9_misfolding_acc  (endoplasmic reticulum)

16454. YKL211C folding into c
   YKL211C_peptide => YKL211C_folding  (cytoplasm)

16455. YKL211C Misfolding
   YKL211C_folding => YKL211C_misfolding  (cytoplasm)

16456. YKL211C Misfolding
   YKL211C_misfolding => YKL211C_subunit  (cytoplasm)

16457. r_YKL211C_subunit_degradation
   629 H2O + 629 ATP + YKL211C_subunit => 629 H+ + 629 phosphate + 33 L-glutamate + 9 L-methionine + 32 L-alanine + 14 L-glutamine + 629 ADP + 23 L-aspartate + 32 L-glycine + 18 L-arginine + 23 L-asparagine + 39 L-serine + 9 L-cysteine + 15 L-histidine + 33 L-isoleucine + 24 L-proline + 23 L-threonine + 3 L-tryptophan + 16 L-tyrosine + 47 L-leucine + 34 L-lysine + 17 L-phenylalanine + 41 L-valine  (cytoplasm)

16458. YKL212W_Post_translation_PSTA_sec_RAC_complex
   YKL212W_peptide => YKL212W_translocate_1  (cytoplasm)

16459. YKL212W_Post_translation_PSTA_sec_Ssa1_Ydj1_Snl1_complex
   H2O + ATP + YKL212W_translocate_1 => H+ + phosphate + ADP + YKL212W_translocate_2  (cytoplasm)

16460. YKL212W_Post_translation_PSTA_sec_SEC61SEC63C_complex
   YKL212W_translocate_2 => YKL212W_translocate_3  (cytoplasm)

16461. YKL215C folding into c
   YKL215C_peptide => YKL215C_folding  (cytoplasm)

16462. YKL215C Misfolding
   YKL215C_folding => YKL215C_misfolding  (cytoplasm)

16463. YKL215C Misfolding
   YKL215C_misfolding => YKL215C_subunit  (cytoplasm)

16464. r_YKL215C_subunit_degradation
   1671 H2O + 1671 ATP + YKL215C_subunit => 1671 H+ + 1671 phosphate + 74 L-glutamate + 19 L-methionine + 79 L-alanine + 36 L-glutamine + 1671 ADP + 78 L-aspartate + 125 L-glycine + 58 L-arginine + 58 L-asparagine + 105 L-serine + 14 L-cysteine + 28 L-histidine + 111 L-isoleucine + 53 L-proline + 79 L-threonine + 8 L-tryptophan + 35 L-tyrosine + 108 L-leucine + 84 L-lysine + 58 L-phenylalanine + 77 L-valine  (cytoplasm)

16465. YKL216W folding into c
   YKL216W_peptide => YKL216W_folding  (cytoplasm)

16466. YKL216W Misfolding
   YKL216W_folding => YKL216W_misfolding  (cytoplasm)

16467. YKL216W Misfolding
   YKL216W_misfolding => YKL216W_subunit  (cytoplasm)

16468. r_YKL216W_subunit_degradation
   408 H2O + 408 ATP + YKL216W_subunit => 408 H+ + 408 phosphate + 24 L-glutamate + 9 L-methionine + 20 L-alanine + 7 L-glutamine + 408 ADP + 13 L-aspartate + 26 L-glycine + 9 L-arginine + 22 L-asparagine + 19 L-serine + 3 L-cysteine + 3 L-histidine + 23 L-isoleucine + 17 L-proline + 17 L-threonine + 12 L-tyrosine + 29 L-leucine + 25 L-lysine + 20 L-phenylalanine + 17 L-valine  (cytoplasm)

16469. YKL217W_Post_translation_PSTA_sec_RAC_complex
   YKL217W_peptide => YKL217W_translocate_1  (cytoplasm)

16470. YKL217W_Post_translation_PSTA_sec_Ssa1_Ydj1_Snl1_complex
   H2O + ATP + YKL217W_translocate_1 => H+ + phosphate + ADP + YKL217W_translocate_2  (cytoplasm)

16471. YKL217W_Post_translation_PSTA_sec_SEC61SEC63C_complex
   YKL217W_translocate_2 => YKL217W_translocate_3  (cytoplasm)

16472. YKL218C folding into c
   YKL218C_peptide => YKL218C_folding  (cytoplasm)

16473. YKL218C Misfolding
   YKL218C_folding => YKL218C_misfolding  (cytoplasm)

16474. YKL218C Misfolding
   YKL218C_misfolding => YKL218C_subunit  (cytoplasm)

16475. r_YKL218C_subunit_degradation
   423 H2O + 423 ATP + YKL218C_subunit => 423 H+ + 423 phosphate + 20 L-glutamate + 8 L-methionine + 35 L-alanine + 12 L-glutamine + 423 ADP + 16 L-aspartate + 34 L-glycine + 15 L-arginine + 12 L-asparagine + 19 L-serine + 3 L-cysteine + 7 L-histidine + 22 L-isoleucine + 14 L-proline + 15 L-threonine + 9 L-tyrosine + 30 L-leucine + 20 L-lysine + 12 L-phenylalanine + 24 L-valine  (cytoplasm)

16476. YKL220C signal peptide recognition
   YKL220C_peptide => YKL220C_translocate_1  (cytoplasm)

16477. YKL220C signal peptide recognition
   YKL220C_translocate_1 => YKL220C_translocate_2  (cytoplasm)

16478. Biding of YKL220C-SRPC-SRC to the translocator SEC61C SRCPC and SRC dissociation
   2 H2O + 2 GTP + YKL220C_translocate_2 => H+ + 2 phosphate + 2 GDP + YKL220C_translocate_3  (cytoplasm)

16479. Biding of YKL220C-SRPC-SRC to the translocator SEC61C alternative SRCPC and SRC dissociation
   2 H2O + 2 GTP + YKL220C_translocate_2 => H+ + 2 phosphate + 2 GDP + YKL220C_translocate_3  (cytoplasm)

16480. YKL220C_ERNG_NG_OSTC_complex ER N-glycosylation
   5 Glucose(3)Mannose(9)GlucoseNAc(2)-PP-dolichol + YKL220C => 5 dolichyl phosphate + YKL220C_G3M9  (endoplasmic reticulum)

16481. YKL220C_ERNG_FLI_NG_Cwh41p_complex ER Glycan trimming I
   5 H2O + YKL220C_G3M9 => 5 D-glucose + YKL220C_G2M9  (endoplasmic reticulum)

16482. YKL220C_ERNG_FLII_NG_Rot2p_complex ER Glycan trimming II
   5 H2O + YKL220C_G2M9 => 5 D-glucose + YKL220C_G1M9  (endoplasmic reticulum)

16483. YKL220C_ERNG_FLIII_NG_Rot2p_complex ER Glycan trimming III
   5 H2O + YKL220C_G1M9 => 5 D-glucose + YKL220C_M9  (endoplasmic reticulum)

16484. YKL220C_ERNG_FLIV_NG_Mns1p_complex ER demanosylation I
   5 H2O + YKL220C_M9 => 5 D-mannose + YKL220C_M8  (endoplasmic reticulum)

16485. YKL220C_M8_COPII_TransM_ERGL1B_sec_Sec12p_Sar1p_Sec23p_Sec24p_Bet1p_Bos1p_complex Pre budding complex forming for soluble proteins
   H2O + GTP + YKL220C_M8 => H+ + phosphate + GDP + YKL220C_M8_COP_coated  (endoplasmic reticulum)

16486. YKL220C M9 ERAD misfold sec Kar2p complex
   18 H2O + 18 ATP + YKL220C_M9 => 18 H+ + 18 phosphate + 18 ADP + YKL220C_M9_misf  (endoplasmic reticulum)

16487. YKL220C M9 ERAD2B
   YKL220C_M9_misf => YKL220C_M9_misf_G1  (endoplasmic reticulum)

16488. YKL220C_M9_ER demanosylation_s_ERAD3A_sec_Mns1p_complex
   5 H2O + YKL220C_M9_misf_G1 => 5 D-mannose + YKL220C_M9_misf_G2  (endoplasmic reticulum)

16489. YKL220C_M9_ERNG_FL_NG_Htm1p_Pdi1P complex ER demanosylation
   5 H2O + YKL220C_M9_misf_G2 => 5 D-mannose + YKL220C_M9_misf_G3  (endoplasmic reticulum)

16490. YKL220C M9 GPImisfoldII
   YKL220C_M9_misf_G3 => YKL220C_M9_misf_G4  (endoplasmic reticulum)

16491. YKL220C_M9_Survaliancecplx formation of misfoled protein_Yos9p_Hrd3p_Hrd1p_Usa1p_Der1p
   YKL220C_M9_misf_G4 => YKL220C_M9_misf_G5  (endoplasmic reticulum)

16492. YKL220C M9 cycle accumulation
   YKL220C_M9_misf => YKL220C_M9_misf2  (endoplasmic reticulum)

16493. YKL220C M9 cycle accumulation sec acc kar2p complex
   180 H2O + 180 ATP + YKL220C_M9_misf2 => 180 H+ + 180 phosphate + 180 ADP + YKL220C_M9_misfolding_acc  (endoplasmic reticulum)

16494. YKR031C_Post_translation_PSTA_sec_RAC_complex
   YKR031C_peptide => YKR031C_translocate_1  (cytoplasm)

16495. YKR031C_Post_translation_PSTA_sec_Ssa1_Ydj1_Snl1_complex
   H2O + ATP + YKR031C_translocate_1 => H+ + phosphate + ADP + YKR031C_translocate_2  (cytoplasm)

16496. YKR031C_Post_translation_PSTA_sec_SEC61SEC63C_complex
   YKR031C_translocate_2 => YKR031C_translocate_3  (cytoplasm)

16497. YKR039W_Post_translation_PSTA_sec_RAC_complex
   YKR039W_peptide => YKR039W_translocate_1  (cytoplasm)

16498. YKR039W_Post_translation_PSTA_sec_Ssa1_Ydj1_Snl1_complex
   H2O + ATP + YKR039W_translocate_1 => H+ + phosphate + ADP + YKR039W_translocate_2  (cytoplasm)

16499. YKR039W_Post_translation_PSTA_sec_SEC61SEC63C_complex
   YKR039W_translocate_2 => YKR039W_translocate_3  (cytoplasm)

16500. YKR053C_Post_translation_PSTA_sec_RAC_complex
   YKR053C_peptide => YKR053C_translocate_1  (cytoplasm)

16501. YKR053C_Post_translation_PSTA_sec_Ssa1_Ydj1_Snl1_complex
   H2O + ATP + YKR053C_translocate_1 => H+ + phosphate + ADP + YKR053C_translocate_2  (cytoplasm)

16502. YKR053C_Post_translation_PSTA_sec_SEC61SEC63C_complex
   YKR053C_translocate_2 => YKR053C_translocate_3  (cytoplasm)

16503. YKR053C_ERNG_NG_OSTC_complex ER N-glycosylation
   Glucose(3)Mannose(9)GlucoseNAc(2)-PP-dolichol + YKR053C => dolichyl phosphate + YKR053C_G3M9  (endoplasmic reticulum)

16504. YKR053C_ERNG_FLI_NG_Cwh41p_complex ER Glycan trimming I
   H2O + YKR053C_G3M9 => D-glucose + YKR053C_G2M9  (endoplasmic reticulum)

16505. YKR053C_ERNG_FLII_NG_Rot2p_complex ER Glycan trimming II
   H2O + YKR053C_G2M9 => D-glucose + YKR053C_G1M9  (endoplasmic reticulum)

16506. YKR053C_ERNG_FLIII_NG_Rot2p_complex ER Glycan trimming III
   H2O + YKR053C_G1M9 => D-glucose + YKR053C_M9  (endoplasmic reticulum)

16507. YKR053C_ERNG_FLIV_NG_Mns1p_complex ER demanosylation I
   H2O + YKR053C_M9 => D-mannose + YKR053C_M8  (endoplasmic reticulum)

16508. YKR053C_M8_COPII_TransM_ERGL1B_sec_Sec12p_Sar1p_Sec23p_Sec24p_Bet1p_Bos1p_complex Pre budding complex forming for soluble proteins
   H2O + GTP + YKR053C_M8 => H+ + phosphate + GDP + YKR053C_M8_COP_coated  (endoplasmic reticulum)

16509. YKR053C M9 ERAD misfold sec Kar2p complex
   10 H2O + 10 ATP + YKR053C_M9 => 10 H+ + 10 phosphate + 10 ADP + YKR053C_M9_misf  (endoplasmic reticulum)

16510. YKR053C M9 ERAD2B
   YKR053C_M9_misf => YKR053C_M9_misf_G1  (endoplasmic reticulum)

16511. YKR053C_M9_ER demanosylation_s_ERAD3A_sec_Mns1p_complex
   H2O + YKR053C_M9_misf_G1 => D-mannose + YKR053C_M9_misf_G2  (endoplasmic reticulum)

16512. YKR053C_M9_ERNG_FL_NG_Htm1p_Pdi1P complex ER demanosylation
   H2O + YKR053C_M9_misf_G2 => D-mannose + YKR053C_M9_misf_G3  (endoplasmic reticulum)

16513. YKR053C M9 GPImisfoldII
   YKR053C_M9_misf_G3 => YKR053C_M9_misf_G4  (endoplasmic reticulum)

16514. YKR053C M9 sec Cue1p Ubc6p Ubc7p Hrd1p Hrd3p Der1p complex
   YKR053C_M9_misf_G4 => YKR053C_M9_misf_G5  (endoplasmic reticulum)

16515. YKR053C M9 ERADM2 sec Cue1p Ubc6p Ubc7p Doa10p complex
   YKR053C_M9_misf_G4 => YKR053C_M9_misf_G5  (endoplasmic reticulum)

16516. YKR053C M9 cycle accumulation
   YKR053C_M9_misf => YKR053C_M9_misf2  (endoplasmic reticulum)

16517. YKR053C M9 cycle accumulation sec acc kar2p complex
   100 H2O + 100 ATP + YKR053C_M9_misf2 => 100 H+ + 100 phosphate + 100 ADP + YKR053C_M9_misfolding_acc  (endoplasmic reticulum)

16518. YKR058W signal peptide recognition
   YKR058W_peptide => YKR058W_translocate_1  (cytoplasm)

16519. YKR058W signal peptide recognition
   YKR058W_translocate_1 => YKR058W_translocate_2  (cytoplasm)

16520. Biding of YKR058W-SRPC-SRC to the translocator SEC61C SRCPC and SRC dissociation
   2 H2O + 2 GTP + YKR058W_translocate_2 => H+ + 2 phosphate + 2 GDP + YKR058W_translocate_3  (cytoplasm)

16521. Biding of YKR058W-SRPC-SRC to the translocator SEC61C alternative SRCPC and SRC dissociation
   2 H2O + 2 GTP + YKR058W_translocate_2 => H+ + 2 phosphate + 2 GDP + YKR058W_translocate_3  (cytoplasm)

16522. YKR061W signal peptide recognition
   YKR061W_peptide => YKR061W_translocate_1  (cytoplasm)

16523. YKR061W signal peptide recognition
   YKR061W_translocate_1 => YKR061W_translocate_2  (cytoplasm)

16524. Biding of YKR061W-SRPC-SRC to the translocator SEC61C SRCPC and SRC dissociation
   2 H2O + 2 GTP + YKR061W_translocate_2 => H+ + 2 phosphate + 2 GDP + YKR061W_translocate_3  (cytoplasm)

16525. Biding of YKR061W-SRPC-SRC to the translocator SEC61C alternative SRCPC and SRC dissociation
   2 H2O + 2 GTP + YKR061W_translocate_2 => H+ + 2 phosphate + 2 GDP + YKR061W_translocate_3  (cytoplasm)

16526. YKR061W_ERNG_NG_OSTC_complex ER N-glycosylation
   4 Glucose(3)Mannose(9)GlucoseNAc(2)-PP-dolichol + YKR061W => 4 dolichyl phosphate + YKR061W_G3M9  (endoplasmic reticulum)

16527. YKR061W_ERNG_FLI_NG_Cwh41p_complex ER Glycan trimming I
   4 H2O + YKR061W_G3M9 => 4 D-glucose + YKR061W_G2M9  (endoplasmic reticulum)

16528. YKR061W_ERNG_FLII_NG_Rot2p_complex ER Glycan trimming II
   4 H2O + YKR061W_G2M9 => 4 D-glucose + YKR061W_G1M9  (endoplasmic reticulum)

16529. YKR061W_ERNG_FLIII_NG_Rot2p_complex ER Glycan trimming III
   4 H2O + YKR061W_G1M9 => 4 D-glucose + YKR061W_M9  (endoplasmic reticulum)

16530. YKR061W_ERNG_FLIV_NG_Mns1p_complex ER demanosylation I
   4 H2O + YKR061W_M9 => 4 D-mannose + YKR061W_M8  (endoplasmic reticulum)

16531. YKR061W_M8_COPII_TransM_ERGL1B_sec_Sec12p_Sar1p_Sec23p_Sec24p_Bet1p_Bos1p_complex Pre budding complex forming for soluble proteins
   H2O + GTP + YKR061W_M8 => H+ + phosphate + GDP + YKR061W_M8_COP_coated  (endoplasmic reticulum)

16532. YKR061W M9 ERAD misfold sec Kar2p complex
   11 H2O + 11 ATP + YKR061W_M9 => 11 H+ + 11 phosphate + 11 ADP + YKR061W_M9_misf  (endoplasmic reticulum)

16533. YKR061W M9 ERAD2B
   YKR061W_M9_misf => YKR061W_M9_misf_G1  (endoplasmic reticulum)

16534. YKR061W_M9_ER demanosylation_s_ERAD3A_sec_Mns1p_complex
   4 H2O + YKR061W_M9_misf_G1 => 4 D-mannose + YKR061W_M9_misf_G2  (endoplasmic reticulum)

16535. YKR061W_M9_ERNG_FL_NG_Htm1p_Pdi1P complex ER demanosylation
   4 H2O + YKR061W_M9_misf_G2 => 4 D-mannose + YKR061W_M9_misf_G3  (endoplasmic reticulum)

16536. YKR061W M9 GPImisfoldII
   YKR061W_M9_misf_G3 => YKR061W_M9_misf_G4  (endoplasmic reticulum)

16537. YKR061W_M9_Survaliancecplx formation of misfoled protein_Yos9p_Hrd3p_Hrd1p_Usa1p_Der1p
   YKR061W_M9_misf_G4 => YKR061W_M9_misf_G5  (endoplasmic reticulum)

16538. YKR061W M9 cycle accumulation
   YKR061W_M9_misf => YKR061W_M9_misf2  (endoplasmic reticulum)

16539. YKR061W M9 cycle accumulation sec acc kar2p complex
   110 H2O + 110 ATP + YKR061W_M9_misf2 => 110 H+ + 110 phosphate + 110 ADP + YKR061W_M9_misfolding_acc  (endoplasmic reticulum)

16540. YKR067W folding into c
   YKR067W_peptide => YKR067W_folding  (cytoplasm)

16541. YKR067W Misfolding
   YKR067W_folding => YKR067W_misfolding  (cytoplasm)

16542. YKR067W Misfolding
   YKR067W_misfolding => YKR067W_subunit  (cytoplasm)

16543. r_YKR067W_subunit_degradation
   965 H2O + 965 ATP + YKR067W_subunit => 965 H+ + 965 phosphate + 37 L-glutamate + 11 L-methionine + 47 L-alanine + 19 L-glutamine + 965 ADP + 36 L-aspartate + 34 L-glycine + 41 L-arginine + 32 L-asparagine + 68 L-serine + 8 L-cysteine + 16 L-histidine + 57 L-isoleucine + 41 L-proline + 39 L-threonine + 4 L-tryptophan + 27 L-tyrosine + 72 L-leucine + 61 L-lysine + 39 L-phenylalanine + 55 L-valine  (cytoplasm)

16544. YKR069W folding into c
   YKR069W_peptide => YKR069W_folding  (cytoplasm)

16545. YKR069W Misfolding
   YKR069W_folding => YKR069W_misfolding  (cytoplasm)

16546. YKR069W Misfolding
   YKR069W_misfolding => YKR069W_subunit  (cytoplasm)

16547. r_YKR069W_subunit_degradation
   770 H2O + 770 ATP + YKR069W_subunit => 770 H+ + 770 phosphate + 44 L-glutamate + 10 L-methionine + 25 L-alanine + 22 L-glutamine + 770 ADP + 32 L-aspartate + 44 L-glycine + 29 L-arginine + 23 L-asparagine + 39 L-serine + 7 L-cysteine + 10 L-histidine + 45 L-isoleucine + 34 L-proline + 35 L-threonine + 6 L-tryptophan + 10 L-tyrosine + 62 L-leucine + 42 L-lysine + 27 L-phenylalanine + 48 L-valine  (cytoplasm)